Integrated stress response (ISR) signaling pathway - Staphylococcus aureus subsp. aureus 71193 (MSSA)
KEGG pathway sud04156
Organism: Staphylococcus aureus subsp. aureus 71193 (MSSA) (Prokaryotes > Bacteria > Bacilli > Staphylococcus)
Genes are placed on KEGG's reference pathway by orthology. The organism may not use every step.
Class: Cellular Processes > Cell growth and death

[Genes]
  ST398NM01_r028: tRNA-Met [K14230]
  ST398NM01_r029: tRNA-Met [K14230]
  ST398NM01_r031: tRNA-Met [K14230]
  ST398NM01_r042: tRNA-Met [K14230]
  ST398NM01_1646: DnaK [K04043]
  ST398NM01_2066: 60 kDa chaperonin GroEL [K04077; EC 5.6.1.7]
